starch biosynthesis in an organism or community that the file does not name
Subsystem of filtered-Reactions.tbl (DriesClose/Validation-PaRMMoSaHN), a genome-scale metabolic model of an organism or community that the file does not name. It holds 15 reactions and 13 genes.

- ATP + Glucose-1-phosphate <=> PPi + ADPglucose in the cytosol. ATP:alpha-D-glucose-1-phosphate adenylyltransferase (EC 2.7.7.27), encoded by OCPOBL_22155 or OCPOBL_22160.
- ADPglucose + glycogen(n-1) => ADP + Glycogen in the cytosol. glycogen synthase (ADPGlc) (EC 2.4.1.21), encoded by OCPOBL_03640.
- Amylose <=> Glycogen in the cytosol. 1,4-alpha-glucan branching enzyme (EC 2.4.1.18), encoded by OCPOBL_04075 or OCPOBL_17910.
- Glucose-1-phosphate <=> D-glucose-6-phosphate in the cytosol. alpha-D-Glucose 1-phosphate 1,6-phosphomutase (EC 5.4.2.2, 2.7.5.1), encoded by OCPOBL_27330.
- D-glucose-6-phosphate <=> D-fructose-6-phosphate in the cytosol. D-glucose-6-phosphate aldose-ketose-isomerase (EC 5.3.1.9), encoded by OCPOBL_16605 or OCPOBL_20340.
- beta-D-Glucose 6-phosphate <=> D-fructose-6-phosphate in the cytosol. beta-D-Glucose 6-phosphate ketol-isomerase (EC 5.3.1.9), encoded by OCPOBL_16605 or OCPOBL_20340.
- D-glucose-6-phosphate <=> beta-D-Glucose 6-phosphate in the cytosol. alpha-D-Glucose 6-phosphate ketol-isomerase (EC 5.3.1.9), encoded by OCPOBL_16605 or OCPOBL_20340.
- Glucose-1-phosphate <=> beta-D-Glucose 6-phosphate in the cytosol. alpha-D-glucose 1,6-phosphomutase (EC 5.4.2.2, 2.7.5.1), encoded by OCPOBL_27330.
- Ribose 1-phosphate <=> ribose-5-phosphate in the cytosol. D-Ribose 1,5-phosphomutase (EC 5.4.2.7, 2.7.5.6), encoded by OCPOBL_01115 or OCPOBL_11070 or OCPOBL_15870 or OCPOBL_27330.
- alpha-D-Hexose 1-phosphate <=> alpha-D-Hexose 6-phosphate in the cytosol. alpha-D-Hexose 1-phosphate 1,6-phosphomutase (EC 5.4.2.2, 2.7.5.1), encoded by OCPOBL_27330.
- branching glycogen => Glycogen in the cytosol. 1,4-alpha-glucan branching enzyme (glycogen -> bglycogen) (EC 2.4.1.18), encoded by OCPOBL_04075 or OCPOBL_17910.
- Ribose 1-phosphate <=> alpha-D-Ribose 5-phosphate in the cytosol. D-Ribose 1,5-phosphomutase (EC 5.4.2.7, 2.7.5.6), encoded by OCPOBL_01115 or OCPOBL_11070 or OCPOBL_15870 or OCPOBL_27330.
- 6-O-phosphonato-alpha-D-glucopyranose <=> 6-O-phosphonato-beta-D-fructofuranose in the cytosol. alpha-D-Glucose 6-phosphate ketol-isomerase (EC 5.3.1.9), encoded by OCPOBL_16605 or OCPOBL_20340.
- H2O + 4 ATP + 4 Glucose-1-phosphate => 4 ADP + 4 PPi + glycogen(n-1) in the cytosol. rxn90051_c0 (EC 2.4.1.21), encoded by OCPOBL_03640.
- H2O + Glycogen => Maltose + Amylotriose in the extracellular space. debranching enzyme, glycogen α-1,6-glucanohydrolase (EC 3.2.1.68), encoded by OCPOBL_10205 or OCPOBL_12800.

Genes: OCPOBL_16605, OCPOBL_20340, OCPOBL_22155, OCPOBL_22160, OCPOBL_27330, OCPOBL_01115, OCPOBL_11070, OCPOBL_15870, OCPOBL_04075, OCPOBL_17910, OCPOBL_03640, OCPOBL_10205, OCPOBL_12800